One subsystem of 29466.62 (emmamglass/Bacterial_Pathogens_GENRE_Database), a genome-scale metabolic model of Veillonella parvula: 13 reactions and 18 genes.
The model file names no subsystems; reactions are grouped by the subsystem or pathway that their identifiers have in BiGG, VMH, KEGG or MetaCyc, so a group may be only a fragment of its pathway.
Gene identifiers with a prefix, such as vpr:Vpar_0109, appear to be sequence matches in KEGG and can belong to other species.

reaction | equation | compartment | EC | gene rule | PMID
Ribokinase | D-Ribose + ATP <=> ribose-5-phosphate + ADP + H+ | cytosol | 2.7.1.15 | vpr:Vpar_0109 or gim:F1728_10475 | -
5-phosphoribose isomerase | ribose-5-phosphate <=> D-Ribulose5-phosphate | cytosol | 5.3.1.6 | vat:B7L28_05100 or tte:TTE0146 or vpr:Vpar_1094 or pcay:FRD00_24375 | -
Phosphogluconate Dehydrogenase (Decarboxylating) | 6-Phospho-D-gluconate + NADP <=> D-Ribulose5-phosphate + NADPH + CO2 | cytosol | 1.1.1.351, 1.1.1.44 | mkr:MKOR_00050 or snu:SPNA45_01674 | -
Erythrose-4-Phosphate Epimerase | D-Ribulose5-phosphate <=> D-Xylulose5-phosphate | cytosol | 5.1.3.1 | vpr:Vpar_0855 | -
Transketolase | D-Xylulose5-phosphate + alpha-D-Ribose 5-phosphate <=> Glyceraldehyde3-phosphate + Sedoheptulose7-phosphate | cytosol | 2.2.1.1 | vpr:Vpar_0806 or vpr:Vpar_0805 | -
2-Deoxy-D-Ribose-5-Phosphate Acetaldehyde-Lyase (D-Glyceraldehyde-3-Phosphate-Forming) | deoxyribose-5-phosphate <=> Glyceraldehyde3-phosphate + Acetaldehyde | cytosol | 4.1.2.4 | vpr:Vpar_0407 | -
Transaldolase | Glyceraldehyde3-phosphate + Sedoheptulose7-phosphate <=> D-fructose-6-phosphate + D-Erythrose4-phosphate | cytosol | 2.2.1.2 | vpr:Vpar_0515 | -
D-Fructose 6-phosphate:D-glyceraldehyde-3-phosphate glycolaldehyde transferase | D-Xylulose5-phosphate + D-Erythrose4-phosphate <=> Glyceraldehyde3-phosphate + 6-O-phosphonato-beta-D-fructofuranose | cytosol | 2.2.1.1 | vpr:Vpar_0806 or vpr:Vpar_0805 | -
5-phosphoribose pyrophosphorylase | ATP + ribose-5-phosphate <=> AMP + H+ + PRPP | cytosol | 2.7.6.1 | vpr:Vpar_0608 | -
Phosphoglucomutase | Ribose 1-phosphate <=> alpha-D-Ribose 5-phosphate | cytosol | 5.4.2.2, 5.4.2.7 | vpr:Vpar_1545 or vpr:Vpar_0773 or salx:SALLE_v1c03860 | -
6-Phosphogluconolactonase | 6-phospho-D-glucono-1-5-lactone + H2O <=> H+ + 6-Phospho-D-gluconate | cytosol | 3.1.1.31 | vpr:Vpar_1447 | -
2-Deoxy-D-ribose 1-phosphate 1,5-phosphomutase | deoxyribose-1-phosphate <=> deoxyribose-5-phosphate | cytosol | 5.4.2.7 | vpr:Vpar_0773 | -
Deoxyribokinase | ADP + H+ + deoxyribose-5-phosphate <=> Thyminose + ATP | cytosol | 2.7.1.15 | vpr:Vpar_0109 or gim:F1728_10475 | -

Genes: vpr:Vpar_0407, mkr:MKOR_00050, snu:SPNA45_01674, vpr:Vpar_0109, gim:F1728_10475, vat:B7L28_05100, tte:TTE0146, vpr:Vpar_1094, pcay:FRD00_24375, vpr:Vpar_0608, vpr:Vpar_0855, vpr:Vpar_1545, vpr:Vpar_0773, salx:SALLE_v1c03860, vpr:Vpar_0515, vpr:Vpar_1447, vpr:Vpar_0806, vpr:Vpar_0805

Subsystem: Pentose phosphate pathway